Phosphatidylethanolamine Biosynthesis PE(22:2(13Z,16Z)/18:3(6Z,9Z,12Z)) (SMP0015702, PW016574)

Organism: Homo sapiens
Category: Metabolite Pathway / Metabolic

Summary:
Phosphatidylethanolamines (PE) are a class of phospholipids that incorporate a phosphoric acid headgroup into a diacylglycerol backbone. They are the second most abundant phospholipid in eukaryotic cell membranes, and contrary to phosphatidylcholine, it is concentrated with phosphatidylserine in the cell membrane's inner leaflet. In Homo sapiens, there exist two phosphatidylethanolamine biosynthesis pathways. In the visualization, all enzymes that are dark green in colour are membrane-localized. The first pathway synthesizes phosphatidylethanolamine from ethanolamine via the Kennedy pathway. First, the cytosol-localized enzyme choline/ethanolamine kinase catalyzes the conversion of choline into phosphocholine. Second, choline-phosphate cytidylyltransferase, localized to the endoplasmic reticulum membrane, catalyzes the conversion of phosphocholine to CDP-choline. Last, choline/ethanolaminephosphotransferase catalyzes phosphatidylcholine biosynthesis from CDP-choline. It requires either magnesium or manganese ions as cofactors. Phosphatidylethanolamine is also synthesized from phosphatidylserine at the mitochondrial inner membrane by phosphatidylserine decarboxylase. Phosphatidylserine, itself, is synthesized using a base-exchange reaction with phosphatidylcholine. This reaction is catalyzed by phosphatidylserine synthase which is located in the endoplasmic reticulum membrane.

Reactions:
1. Ethanolamine + Adenosine triphosphate => Adenosine diphosphate + Hydrogen Ion + O-Phosphoethanolamine; catalyst: Choline kinase alpha (CHKA); EC 2.7.1.82
2. Cytidine triphosphate + O-Phosphoethanolamine => CDP-Ethanolamine + Pyrophosphate; catalyst: Ethanolamine-phosphate cytidylyltransferase (PCYT2); EC 2.7.7.14
3. CDP-Ethanolamine + DG(22:2(13Z,16Z)/18:3(6Z,9Z,12Z)/0:0) => Cytidine monophosphate + PE(22:2(13Z,16Z)/18:3(6Z,9Z,12Z)); catalyst: Choline/ethanolaminephosphotransferase 1 (CEPT1)
4. L-Serine + PC(22:2(13Z,16Z)/18:3(6Z,9Z,12Z)) => PS(22:2(13Z,16Z)/18:3(6Z,9Z,12Z)) + Choline; catalyst: Phosphatidylserine synthase 1 (PTDSS1); EC 2.7.8.-
5. PS(22:2(13Z,16Z)/18:3(6Z,9Z,12Z)) => Carbon dioxide + PE(22:2(13Z,16Z)/18:3(6Z,9Z,12Z)); catalyst: Phosphatidylserine decarboxylase proenzyme (PISD)

Linked pathways:
Phosphatidylcholine Biosynthesis via PC(22:2(13Z,16Z)/18:3(6Z,9Z,12Z))

Proteins:
Phosphatidylserine synthase 1 (PTDSS1, P48651); Phosphatidylserine decarboxylase proenzyme (PISD, Q9UG56); Ethanolamine-phosphate cytidylyltransferase (PCYT2, Q99447); Choline/ethanolaminephosphotransferase 1 (CEPT1, Q9Y6K0); Choline kinase alpha (CHKA, P35790)

Metabolites:
Adenosine diphosphate; Adenosine triphosphate; CDP-Ethanolamine; Carbon dioxide; Choline; Cytidine monophosphate; Cytidine triphosphate; DG(22:2(13Z,16Z)/18:3(6Z,9Z,12Z)/0:0); Ethanolamine; Hydrogen Ion; L-Serine; O-Phosphoethanolamine; PC(22:2(13Z,16Z)/18:3(6Z,9Z,12Z)); PE(22:2(13Z,16Z)/18:3(6Z,9Z,12Z)); PS(22:2(13Z,16Z)/18:3(6Z,9Z,12Z)); Pyrophosphate

References:
PMID 22791820, PMID 10893425, PMID 19915674, PMID 1618328, PMID 16554811, PMID 15489334, PMID 9083101, PMID 14702039